One subsystem of Prevotella ruminicola (ewi-byte/CowmunityModel), a genome-scale metabolic model of an organism or community that the file does not name: 5 reactions and 1 gene.
The model file names no subsystems; reactions are grouped by the subsystem or pathway that their identifiers have in BiGG, VMH, KEGG or MetaCyc, so a group may be only a fragment of its pathway.

reaction | equation | compartment | EC | gene rule | PMID
salicylaldehyde:NAD+ oxidoreductase | H2O + NAD + Salicylaldehyde ⇌ NADH + 2 H+ + SALC | cytosol_0 | 1.2.1.-, 1.2.1.65 | fig|81582.3.peg.635 | -
rxn04723 | H2O + NAD + 3-Methylsalicylaldehyde ⇌ NADH + 2 H+ + 3-Methylsalicylate | cytosol_0 | 1.2.1.- | fig|81582.3.peg.635 | -
rxn04727 | H2O + NAD + 1-Naphthaldehyde ⇌ NADH + 2 H+ + 1-Naphthoic acid | cytosol_0 | 1.2.1.- | fig|81582.3.peg.635 | -
rxn04737 | H2O + NAD + 2-Naphthaldehyde ⇌ NADH + 2 H+ + 2-Naphthoic acid | cytosol_0 | 1.2.1.- | fig|81582.3.peg.635 | -
rxn04744 | H2O + NAD + 4-Hydroxymethylsalicylaldehyde ⇌ NADH + 2 H+ + 4-Hydroxymethylsalicylate | cytosol_0 | 1.2.1.- | fig|81582.3.peg.635 | -

Subsystem: Naphthalene degradation